BLOOD GROUP SYNTHESIS in an organism or community that the file does not name
Subsystem of Reduced_model_CF_ZeLa_P4_Bio146 (LewisLabUCSD/iCHO3K), a genome-scale metabolic model of an organism or community that the file does not name. It holds 6 reactions and 13 genes.

1. UDP-GlcNAc:betaGal beta-1,3-N-acetylglucosaminyltransferase 5 (B3GNT51g)
   udp-n-acetyl-d-glucosamine + galactosyl glucosyl ceramide → H+ + udp c9h11n2o12p2 + n-acetyl-beta-d-glucosaminyl-(1->3)-beta-d-galactosyl-(1->4)-beta-d-glucosylceramide  (Golgi apparatus)
   Genes: B3gnt5

2. UDP-GlcNAc:betaGal beta-1,3-N-acetylglucosaminyltransferase 3, Golgi apparatus (B3GNT310g)
   udpgalactose + n-acetyl-beta-d-glucosaminyl-(1->3)-beta-d-galactosyl-(1->4)-beta-d-glucosylceramide → H+ + udp c9h11n2o12p2 + lactoneotetraosylceramide  (Golgi apparatus)
   Genes: B4galt1 or B4galt2 or B4galt3 or B4galt4 or B3gnt3

3. UDP-GlcNAc:betaGal beta-1,3-N-acetylglucosaminyltransferase 1 (B3GNT11g)
   lactoneotetraosylceramide + udp-n-acetyl-d-glucosamine → H+ + udp c9h11n2o12p2 + nlc5cer  (Golgi apparatus)
   Genes: B3gnt2 or B3gnt4 or B3gnt3

4. UDP-GlcNAc:betaGal beta-1,3-N-acetylglucosaminyltransferase 3, Golgi apparatus (B3GNT312g)
   udpgalactose + nlc5cer → H+ + udp c9h11n2o12p2 + nLc6Cer  (Golgi apparatus)
   Genes: B4galt1 or B4galt3 or B4galt4 or B3gnt3

5. Galactoside 2-alpha-L-fucosyltransferase 1 (FUT16g)
   nLc6Cer + gdp-l-fucose → H+ + vi2fuc-nlc6 + gdp c10h12n5o11p2  (Golgi apparatus)
   Genes: Fut1 or Fut2 or Fut10 or Fut11

6. ABO blood group (transferase A, alpha 1-3-N-acetylgalactosaminyltransferase; transferase B, alpha 1-3-galactosyltransferase) (ABO8g)
   udpgalactose + vi2fuc-nlc6 → H+ + udp c9h11n2o12p2 + (gal)4 (glc)1 (glcnac)2 (lfuc)1 (cer)1 (14)  (Golgi apparatus)
   Genes: Abo